One subsystem of 83558.19 (emmamglass/PATHGENN), a genome-scale metabolic model of Chlamydia pneumoniae: 9 reactions and 4 genes.
The model file names no subsystems; reactions are grouped by the subsystem or pathway that their identifiers have in BiGG, VMH, KEGG or MetaCyc, so a group may be only a fragment of its pathway.
Identifiers like cpn:CPn0757 are KEGG genes, often of other species, which seem to stand in for this genome's matching genes.

reaction | equation | compartment | EC | gene rule | PMID
Dihydroneopterin Aldolase | Dihydroneopterin ⇌ Glycolaldehyde + 6-hydroxymethyl dihydropterin | cytosol | 4.1.2.25 | cpn:CPn0757 | -
2-amino-4-hydroxy-6-hydroxymethyldihydropteridine diphosphokinase | ATP + 6-hydroxymethyl dihydropterin ⇌ 2-Amino-4-hydroxy-6-hydroxymethyl-7-8-dihydropteridinediphosphate + AMP + 2 H+ | cytosol | 2.7.6.3 | cpn:CPn0758 | -
(2-amino-4-hydroxy-7,8-dihydropteridin-6-yl)methyl-diphosphate:4-aminobenzoate 2-amino-4-hydroxydihydropteridine-6-methenyltransferase | ABEE + 2-Amino-4-hydroxy-6-hydroxymethyl-7-8-dihydropteridinediphosphate → PPi + Dihydropteroate | cytosol | 2.5.1.15 | cpn:CPn0758 | -
7,8-dihydrofolate synthetase | Dihydropteroate + ATP + L-Glutamate → Dihydrofolate + ADP + Phosphate + H+ | cytosol | 6.3.2.12, 6.3.2.17 | cpn:CPn0760 | -
2-Amino-4-hydroxy-6-hydroxymethyl-7,8-dihydropteridine:4- | ABEE + 6-hydroxymethyl dihydropterin ⇌ H2O + Dihydropteroate | cytosol | 2.5.1.15 | cpn:CPn0758 | -
Gtp 8,9-Hydrolase | H2O + GTP → Formamidopyrimidine nucleoside triphosphate + H+ | cytosol | 3.5.4.16 | fhw:RN87_10640 | -
Formamidopyrimidine Nucleoside Triphosphate Amidohydrolase | H2O + Formamidopyrimidine nucleoside triphosphate ⇌ 2,5-Diaminopyrimidine nucleoside triphosphate + Formate + H+ | cytosol | 3.5.4.16 | fhw:RN87_10640 | -
2,5-Diaminopyrimidine Nucleoside Triphosphate Mutase | 2,5-Diaminopyrimidine nucleoside triphosphate ⇌ 2,5-Diamino-6-(5'-triphosphoryl-3',4'-trihydroxy-2'-oxopentyl)- amino-4-oxopyrimidine | cytosol | 3.5.4.16 | fhw:RN87_10640 | -
2-Amino-4-Hydroxy-6-(Erythro-1,2,3-Trihydroxypropyl) Dihydropteridine Triphosphate Hydrolase | 2,5-Diamino-6-(5'-triphosphoryl-3',4'-trihydroxy-2'-oxopentyl)- amino-4-oxopyrimidine → 7,8-Dihydroneopterin 3'-triphosphate + H2O | cytosol | 3.5.4.16 | fhw:RN87_10640 | -

Subsystem: Folate biosynthesis